Pantothenate and CoA biosynthesis in an organism or community that the file does not name
Subsystem of TBepi3207_SEED_model (celawson87/reverseEcology), a genome-scale metabolic model of an organism or community that the file does not name. It holds 10 reactions and 7 genes.
The model file names no subsystems; reactions are grouped by the subsystem or pathway that their identifiers have in BiGG, VMH, KEGG or MetaCyc, so a group may be only a fragment of its pathway.

1. phosphopantothenate-cysteine ligase, EC 6.3.2.5
   L-Cysteine + 4-phosphopantothenate + CTP -> PPi + (R)-4'-Phosphopantothenoyl-L-cysteine + CMP  (cytosol_0)
   Genes: TBepi3207_CDS_126

2. N-[(R)-4'-Phosphopantothenoyl]-L-cysteine carboxy-lyase, EC 4.1.1.36
   H+ + (R)-4'-Phosphopantothenoyl-L-cysteine -> CO2 + Phosphopantetheine  (cytosol_0)
   Genes: TBepi3207_CDS_126 and TBepi3207_CDS_126

3. ATP:pantetheine-4'-phosphate adenylyltransferase, EC 2.7.7.3
   ATP + Phosphopantetheine <-> Dephospho-CoA + PPi  (cytosol_0)
   Genes: TBepi3207_CDS_1073

4. ATP:dephospho-CoA 3'-phosphotransferase, EC 2.7.1.24
   Dephospho-CoA + ATP -> CoA + ADP  (cytosol_0)
   Genes: TBepi3207_CDS_216

5. CoA:apo-[acyl-carrier-protein] pantetheinephosphotransferase, EC 2.7.8.7
   apo-ACP + CoA <-> ACP + Adenosine 3-5-bisphosphate  (cytosol_0)
   Genes: TBepi3207_CDS_344

6. 2,3-Dihydroxy-3-methylbutanoate:NADP+ oxidoreductase (isomerizing), EC 1.1.1.86
   H+ + ALCTT + NADPH <-> NADP + 2,3-Dihydroxy-isovalerate  (cytosol_0)
   Genes: TBepi3207_CDS_691

7. 2,3-Dihydroxy-3-methylbutanoate hydro-lyase, EC 4.2.1.9
   2,3-Dihydroxy-isovalerate -> 3-Methyl-2-oxobutanoate + H2O  (cytosol_0)
   Genes: TBepi3207_CDS_1145

8. 5,10-Methylenetetrahydrofolate:3-methyl-2-oxobutanoate, EC 2.1.2.11
   3-Methyl-2-oxobutanoate + H2O + 5-10-Methylenetetrahydrofolate <-> 2-Dehydropantoate + Tetrahydrofolate  (cytosol_0)
   Genes: TBepi3207_CDS_34

9. Pantoate NADP 2 oxidoreductase, EC 1.1.1.169
   NADP + Pantoate <-> H+ + 2-Dehydropantoate + NADPH  (cytosol_0)
   Genes: TBepi3207_CDS_691

10. 4 Phosphopantothenate L cysteine ligase, EC 6.3.2.5
   ATP + L-Cysteine + 4-phosphopantothenate -> AMP + PPi + (R)-4'-Phosphopantothenoyl-L-cysteine  (cytosol_0)
   Genes: TBepi3207_CDS_126